One subsystem of iCHOv1 (SBRG/bigg_models_data), a genome-scale metabolic model of an organism or community that the file does not name: 23 reactions and 4 genes.

- proton + NADPH(-4) + O2 + gamma-tocopherol => H2O + NADP(-3) + 13'-hydroxy-gama-tocopherol in the endoplasmic reticulum. RE2382, encoded by ((100761725) or (100772743) or (100774306) or (100774306)) and (100689241).
- proton + 2 NADPH(-4) + 2 O2 + 13'-hydroxy-gama-tocopherol => 3 H2O + 2 NADP(-3) + 13'-carboxy-gama-tocopherol in the endoplasmic reticulum. RE2398, encoded by ((100761725) or (100772743) or (100774306) or (100774306)) and (100689241).
- proton + NADPH(-4) + O2 + (+)-alpha-tocopherol => H2O + NADP(-3) + 13'-hydroxy-alpha-tocopherol in the endoplasmic reticulum. RE2387 (EC 1.14.13.30), encoded by ((100761725) or (100772743) or (100774306) or (100774306)) and (100689241).
- proton + 2 NADPH(-4) + 2 O2 + 13'-hydroxy-alpha-tocopherol => 3 H2O + 2 NADP(-3) + 13'-carboxy-alpha-tocopherol in the endoplasmic reticulum. RE2383, encoded by ((100761725) or (100772743) or (100774306) or (100774306)) and (100689241).
- proton + 2 NADPH(-4) + 2 O2 + 13'-hydroxy-gama-tocotrienol => 3 H2O + 2 NADP(-3) + 13'-carboxy-gama-tocotrienol in the endoplasmic reticulum. RE3440, encoded by ((100761725) or (100772743) or (100774306) or (100774306)) and (100689241).
- proton + NADPH(-4) + O2 + alpha-tocotrienol => H2O + NADP(-3) + 13'-hydroxy-alpha-tocotrienol in the endoplasmic reticulum. RE3464, encoded by ((100761725) or (100772743) or (100774306) or (100774306)) and (100689241).
- proton + 2 NADPH(-4) + 2 O2 + 13'-hydroxy-alpha-tocotrienol => 3 H2O + 2 NADP(-3) + 13'-carboxy-alpha-tocotrienol in the endoplasmic reticulum. RE3370, encoded by ((100761725) or (100772743) or (100774306) or (100774306)) and (100689241).
- O2 + proton + NADPH(-4) + gamma-tocopherol => NADP(-3) + H2O + 13'-hydroxy-gama-tocopherol in the cytosol. RE2382, no gene assigned.
- 2 O2 + proton + 2 NADPH(-4) + 13'-hydroxy-gama-tocopherol => 2 NADP(-3) + 3 H2O + 13'-carboxy-gama-tocopherol in the cytosol. RE2398, no gene assigned.
- proton + gamma-tocopherol + peroxynitrite <=> H2O + 5-nitro-gama-tocopherol in the cytosol. RE2948, no gene assigned.
- gama-tocopheroxyl radical + Nitrite <=> 5-nitro-gama-tocopherol in the cytosol. RE2705, no gene assigned.
- ubiquinone-10 + alpha-tocopheryl hydroquinone <=> Ubiquinol-10 + alpha-tocopheryl quinone in the cytosol. RE2327, no gene assigned.
- 8alpha-hydroxytocopherone <=> alpha-tocopheryl quinone in the cytosol. RE2373, no gene assigned.
- H2O + 7,8-epoxy-8alpha-hydroperoxytocopherone <=> Hydrogen peroxide + 5,6-epoxy-alpha-tocopheryl quinone in the cytosol. RE2375, no gene assigned.
- H2O + 4alpha,5-epoxy-8alpha-hydroperoxytocopherone <=> Hydrogen peroxide + 2,3-epoxy-alpha-tocopheryl quinone in the cytosol. RE2377, no gene assigned.
- O2 + proton + NADPH(-4) + (+)-alpha-tocopherol => NADP(-3) + H2O + 13'-hydroxy-alpha-tocopherol in the cytosol. RE2387 (EC 1.14.13.30), no gene assigned.
- 2 O2 + proton + 2 NADPH(-4) + 13'-hydroxy-alpha-tocopherol => 2 NADP(-3) + 3 H2O + 13'-carboxy-alpha-tocopherol in the cytosol. RE2383, no gene assigned.
- CO2 + peroxynitrite <=> nitrosoperoxycarbonate in the cytosol. RE2533, no gene assigned.
- 2 O2 + proton + 2 NADPH(-4) + 13'-hydroxy-gama-tocotrienol => 2 NADP(-3) + 3 H2O + 13'-carboxy-gama-tocotrienol in the cytosol. RE3440, no gene assigned.
- O2 + proton + NADPH(-4) + alpha-tocotrienol => NADP(-3) + H2O + 13'-hydroxy-alpha-tocotrienol in the cytosol. RE3464, no gene assigned.
- 2 O2 + proton + 2 NADPH(-4) + 13'-hydroxy-alpha-tocotrienol => 2 NADP(-3) + 3 H2O + 13'-carboxy-alpha-tocotrienol in the cytosol. RE3370, no gene assigned.
- H2O + gama-tocopheroxyl radical <=> proton + 8alpha-hydroxy-gama-tocopherone in the cytosol. RE3636, no gene assigned.
- 8alpha-hydroxy-gama-tocopherone <=> gama-tocopheryl quinone in the cytosol. RE3295, no gene assigned.

Subsystem: VITAMIN E METABOLISM